AGORA2 Escherichia coli NC101: Lipopolysaccharide biosynthesis
Organism: Escherichia coli NC101
31 reactions and 34 genes.

1. Glucosyltransferase IV, reversible (GLCTR4r), EC 2.4.1.-
   phosphate + Sucrose <=> D-Fructose + D-Glucose 1-phosphate  (cytosol)
   Genes: WP_001350259.1
   MetaNetX MNXR79288

2. 3-deoxy-D-manno-octulosonic-acid 8-phosphate synthease, reversible (KDOPSr), EC 2.5.1.55
   D-Arabinose 5-phosphate + H2O + Phosphoenolpyruvate <=> 3-Deoxy-D-manno-octulosonate 8-phosphate + phosphate  (cytosol)
   Genes: ECNC101_RS14165
   MetaNetX MNXR3176

3. 3-deoxy-manno-octulosonate-8-phosphatase (KDOPP), EC 3.1.3.45
   H2O + 3-Deoxy-D-manno-octulosonate 8-phosphate => 3-Deoxy-D-manno-2-octulosonate + phosphate  (cytosol)
   Genes: ECNC101_RS01640
   MetaNetX MNXR3175

4. 3-deoxy-manno-octulosonate cytidylyltransferase (KDOCT2), EC 2.7.7.38
   CTP + 3-Deoxy-D-manno-2-octulosonate => CMP-3-deoxy-D-manno-octulosonate + Diphosphate  (cytosol)
   Genes: (WP_000011612.1 or WP_000030761.1 or ECNC101_RS00360 or ECNC101_RS20270) or (WP_000922441.1 or ECNC101_RS07640)
   MetaNetX MNXR69298

5. 3-deoxy-D-manno-octulosonic acid transferase (CDOSKT), EC 2.4.99.13
   CMP-3-deoxy-D-manno-octulosonate + KDO-lipid IV(A) <=> CMP + H+ + KDO(2)-lipid IV(A)  (cytosol)
   MetaNetX MNXR3620

6. Endotoxin Synthesis (lauroyl transferase) (EDTXS1), EC 2.3.1.-
   Dodecanoyl-ACP (n-C12:0ACP) + KDO(2)-lipid IV(A) => acyl carrier protein + KDO(2)-lipid IV(A) with laurate  (cytosol)
   Genes: ECNC101_RS11050 or ECNC101_RS13155 or ECNC101_RS12115 or WP_001295958.1
   MetaNetX MNXR37169

7. Endotoxin Synthesis (myristoyl transferase) (EDTXS2), EC 2.3.1.-
   KDO(2)-lipid IV(A) with laurate + Myristoyl-ACP (n-C14:0ACP) => acyl carrier protein + KDO(2)-lipid (A)  (cytosol)
   Genes: WP_001296141.1
   MetaNetX MNXR26675

8. heptosyltransferase I (LPS core synthesis) (HEPT1), EC 2.4.1.-
   ADP-L-glycero-D-manno-heptose + KDO(2)-lipid (A) => ADP + H+ + heptosyl-kdo2-lipidA  (cytosol)
   Genes: ECNC101_RS03750
   MetaNetX MNXR2941

9. heptosyltransferase II (LPS core synthesis) (HEPT2), EC 2.4.1.-
   ADP-L-glycero-D-manno-heptose + heptosyl-kdo2-lipidA => ADP + H+ + heptosyl-heptosyl-kdo2-lipidA  (cytosol)
   Genes: ECNC101_RS03745
   MetaNetX MNXR2942

10. LPS heptose kinase I (LPS core synthesis) (HEPK1), EC 2.7.1.166
   ATP + heptosyl-heptosyl-kdo2-lipidA => ADP + H+ + phospho-heptosyl-heptosyl-kdo2-lipidA  (cytosol)
   Genes: ECNC101_RS03785
   MetaNetX MNXR69227

11. heptosyltransferase III (LPS core synthesis) (HEPT3), EC 2.4.1.-
   ADP-L-glycero-D-manno-heptose + phospho-heptosyl-heptosyl-kdo2-lipidA => ADP + H+ + heptosyl-phospho-heptosyl-heptosyl-kdo2-lipidA  (cytosol)
   Genes: ECNC101_RS03795
   MetaNetX MNXR83108

12. LPS heptose kinase II (LPS core synthesis) (HEPK2), EC 2.7.1.167
   ATP + heptosyl-phospho-heptosyl-heptosyl-kdo2-lipidA => ADP + H+ + phospho-heptosyl-phospho-heptosyl-heptosyl-kdo2-lipidA  (cytosol)
   Genes: ECNC101_RS03770
   MetaNetX MNXR69228

13. 3-deoxy-D-manno-octulosonic acid transferase III (LPS core biosynthesis) (MOAT3C), EC 2.4.99.12
   CMP-3-deoxy-D-manno-octulosonate + phospho-heptosyl-phospho-heptosyl-heptosyl-kdo2-lipidA => CMP + H+ + kdo-phospho-heptosyl-phospho-heptosyl-heptosyl-kdo2-lipidA  (cytosol)
   MetaNetX MNXR69478

14. rhamnosyltransferase I (LPS core biosynthesis) (RHAT1), EC 2.4.1.-
   dTDP-L-rhamnose + kdo-phospho-heptosyl-phospho-heptosyl-heptosyl-kdo2-lipidA => dTDP + H+ + inner core oligosaccharide lipid A (E coli)  (cytosol)
   MetaNetX MNXR94267

15. glucosyltransferase I (LPS core synthesis) (GLCTR1), EC 2.4.1.-
   inner core oligosaccharide lipid A (E coli) + UDPglucose => glucosyl-inner core oligosaccharide lipid A + H+ + UDP  (cytosol)
   Genes: ECNC101_RS03790
   MetaNetX MNXR94192

16. galactosyltransferase I (LPS core synthesis) (GALT1), EC 2.4.1.-
   glucosyl-inner core oligosaccharide lipid A + UDPglucose => galactosyl-glucosyl-inner core oligosaccharide lipid A + H+ + UDP  (cytosol)
   MetaNetX MNXR69104

17. glucosyltransferase II (LPS core synthesis) (GLCTR2), EC 2.4.1.-
   galactosyl-glucosyl-inner core oligosaccharide lipid A + UDPglucose => glucosyl-galactosyl-glucosyl-inner core oligosaccharide lipid A + H+ + UDP  (cytosol)
   MetaNetX MNXR69158

18. glucosyltransferase III (LPS core synthesis) (GLCTR3), EC 2.4.1.-
   glucosyl-galactosyl-glucosyl-inner core oligosaccharide lipid A + UDPglucose => glucosyl-glucosyl-galactosyl-glucosyl-inner core oligosaccharide lipid A + H+ + UDP  (cytosol)
   Genes: ECNC101_RS03765
   MetaNetX MNXR69159

19. heptosyltransferase IV (LPS core synthesis) (HEPT4), EC 2.4.1.56
   ADP-L-glycero-D-manno-heptose + glucosyl-glucosyl-galactosyl-glucosyl-inner core oligosaccharide lipid A => ADP + core oligosaccharide lipid A + H+  (cytosol)
   MetaNetX MNXR83109

20. 3-deoxy-D-manno-octulosonic acid transferase (MOAT), EC 2.4.99.12
   CMP-3-deoxy-D-manno-octulosonate + 2,3,23-Tetrakis(beta-hydroxymyristoyl)-D-glucosaminyl-1,6-beta-D-glucosamine 1,4-bisphosphate => CMP + H+ + KDO-lipid IV(A)  (cytosol)
   MetaNetX MNXR3619

21. sedoheptulose 7-phosphate isomerase (reversible) (S7PIr), EC 5.3.1.-
   Sedoheptulose 7-phosphate <=> D-Glycero-D-manno-heptose 7-phosphate  (cytosol)
   MetaNetX MNXR19002

22. D-glycero-D-manno-heptose 7-phosphate kinase (GMHEPK), EC 2.7.1.167, 2.7.7.70
   ATP + D-Glycero-D-manno-heptose 7-phosphate => ADP + D-Glycero-D-manno-heptose 1,7-bisphosphate + H+  (cytosol)
   MetaNetX MNXR58824

23. D-glycero-D-manno-heptose 1,7-bisphosphate phosphatase (GMHEPPA), EC 3.1.3.82, 3.1.3.83
   D-Glycero-D-manno-heptose 1,7-bisphosphate + H2O => D-Glycero-D-manno-heptose 1-phosphate + phosphate  (cytosol)
   Genes: ECNC101_RS07765 or WP_001350296.1
   MetaNetX MNXR2786

24. D-glycero-D-manno-hepose 1-phosphate adenyltransferase (GMHEPAT), EC 2.7.1.167, 2.7.7.70
   ATP + D-Glycero-D-manno-heptose 1-phosphate + H+ => ADP-D-glycero-D-manno-heptose + Diphosphate  (cytosol)
   MetaNetX MNXR74523

25. ADP-D-glycero-D-manno-heptose epimerase (AGMHE), EC 5.1.3.20
   ADP-D-glycero-D-manno-heptose => ADP-L-glycero-D-manno-heptose  (cytosol)
   Genes: ECNC101_RS03740 or WP_001298082.1
   MetaNetX MNXR74422

26. dTDP-4-dehydrorhamnose reductase, reversible (TDPDRRr), EC 1.1.1.133
   dTDP-4-dehydro-6-deoxy-L-mannose(2-) + H+ + NADPH <=> dTDP-L-rhamnose + NADP+  (cytosol)
   Genes: ECNC101_RS09505 or ECNC101_RS09505
   MetaNetX MNXR69950

27. UDP-3-O-acetylglucosamine deacetylase (UHGADA), EC 3.5.1.108
   H2O + UDP-3-O-(3-hydroxytetradecanoyl)-N-acetylglucosamine => Acetate + UDP-3-O-(3-hydroxytetradecanoyl)-D-glucosamine  (cytosol)
   Genes: WP_000595482.1 or ECNC101_RS07240
   MetaNetX MNXR56025

28. UDP-3-O-(3-hydroxymyristoyl)glucosamine acyltransferase (U23GAAT), EC 2.3.1.191
   (R)-3-Hydroxytetradecanoyl-[acyl-carrier protein] + UDP-3-O-(3-hydroxytetradecanoyl)-D-glucosamine => acyl carrier protein + H+ + UDP-2,3-bis(3-hydroxytetradecanoyl)glucosamine  (cytosol)
   Genes: ECNC101_RS07655
   MetaNetX MNXR38093

29. Lipid A disaccaride synthase (LPADSS), EC 2.4.1.182
   2,3-Bis(3-hydroxytetradecanoyl)-beta-D-glucosaminyl 1-phosphate + UDP-2,3-bis(3-hydroxytetradecanoyl)glucosamine => H+ + Lipid A Disaccharide + UDP  (cytosol)
   Genes: ECNC101_RS07670 or WP_000139678.1
   MetaNetX MNXR55674

30. Tetraacyldisaccharide 4kinase (TDSK), EC 2.7.1.130
   ATP + Lipid A Disaccharide => ADP + H+ + 2,3,23-Tetrakis(beta-hydroxymyristoyl)-D-glucosaminyl-1,6-beta-D-glucosamine 1,4-bisphosphate  (cytosol)
   Genes: WP_000570557.1 or ECNC101_RS20255
   MetaNetX MNXR5010

31. UDP-sugar hydrolase (USHD), EC 3.6.1.45
   H2O + UDP-2,3-bis(3-hydroxytetradecanoyl)glucosamine => 2 H+ + 2,3-Bis(3-hydroxytetradecanoyl)-beta-D-glucosaminyl 1-phosphate + UMP  (cytosol)
   Genes: ECNC101_RS18310
   MetaNetX MNXR5314

Genes: ECNC101_RS03740, WP_001298082.1, ECNC101_RS11050, ECNC101_RS13155, ECNC101_RS12115, WP_001295958.1, WP_001296141.1, ECNC101_RS03790, ECNC101_RS03765, WP_001350259.1, ECNC101_RS07765, WP_001350296.1, ECNC101_RS03785, ECNC101_RS03770, ECNC101_RS03750, ECNC101_RS03745, ECNC101_RS03795, WP_000011612.1, WP_000030761.1, ECNC101_RS00360, ECNC101_RS20270, WP_000922441.1, ECNC101_RS07640, ECNC101_RS01640, ECNC101_RS14165, ECNC101_RS07670, WP_000139678.1, ECNC101_RS09505, WP_000570557.1, ECNC101_RS20255, ECNC101_RS07655, WP_000595482.1, ECNC101_RS07240, ECNC101_RS18310